Cardiolipin Biosynthesis CL(a-13:0/a-21:0/i-14:0/i-21:0) (SMP0044770, PW045674)

Organism: Homo sapiens
Category: Disease

Summary
Cardiolipin (CL) is an important component of the inner mitochondrial membrane where it constitutes about 20% of the total lipid composition. It is essential for the optimal function of numerous enzymes that are involved in mitochondrial energy metabolism. (Wikipedia) Cardiolipin biosynthesis occurs mainly in the mitochondria, but there also exists an alternative synthesis route for CDP-diacylglycerol that takes place in the endoplasmic reticulum. This second route may supplement this pathway. All membrane-localized enzymes are coloured dark green in the image. First, dihydroxyacetone phosphate (or glycerone phosphate) from glycolysis is used by the cytosolic enzyme glycerol-3-phosphate dehydrogenase [NAD(+)] to synthesize sn-glycerol 3-phosphate. Second, the mitochondrial outer membrane enzyme glycerol-3-phosphate acyltransferase esterifies an acyl-group to the sn-1 position of sn-glycerol 3-phosphate to form 1-acyl-sn-glycerol 3-phosphate (lysophosphatidic acid or LPA). Third, the enzyme 1-acyl-sn-glycerol-3-phosphate acyltransferase converts LPA into phosphatidic acid (PA or 1,2-diacyl-sn-glycerol 3-phosphate) by esterifying an acyl-group to the sn-2 position of the glycerol backbone. PA is then transferred to the inner mitochondrial membrane to continue cardiolipin synthesis. Fourth, magnesium-dependent phosphatidate cytidylyltransferase catalyzes the conversion of PA into CDP-diacylglycerol. Fifth, CDP-diacylglycerol--glycerol-3-phosphate 3-phosphatidyltransferase synthesizes phosphatidylglycerophosphate (PGP). Sixth, phosphatidylglycerophosphatase and protein-tyrosine phosphatase dephosphorylates PGP to form phosphatidylglycerol (PG). Last, cardiolipin synthase catalyzes the synthesis of cardiolipin by transferring a phosphatidyl group from a second CDP-diacylglycerol to PG. It requires a divalent metal cation cofactor. Newly synthesized cardiolipins undergo remodeling, a process carried out by the enzyme tafazzin. A mutated tafazzin gene disrupts this post-synthetic remodeling and causes Barth syndrome (BTHS), an X-linked human disease (PMID: 16973164). BTHS patients seem to lack acyl specificity and consequently, many potential cardiolipin species can exist (PMID: 16226238).

Reactions and transport
1. NADH + Dihydroxyacetone phosphate + Hydrogen Ion => NAD + Glycerol 3-phosphate; catalyst: Glycerol-3-phosphate dehydrogenase [NAD(+)], cytoplasmic (GPD1)
2. Anteisotridecanoyl-CoA + Glycerol 3-phosphate => Coenzyme A + LPA(a-13:0/0:0); catalyst: Glycerol-3-phosphate acyltransferase 1, mitochondrial (GPAM)
3. Anteisoheneicosanoyl-CoA + LPA(a-13:0/0:0) => Coenzyme A + PA(a-13:0/a-21:0); catalyst: 1-acyl-sn-glycerol-3-phosphate acyltransferase epsilon (AGPAT5)
4. Cytidine triphosphate + PA(a-13:0/a-21:0) => CDP-DG(a-13:0/a-21:0) + Pyrophosphate; catalyst: Phosphatidate cytidylyltransferase 2 (CDS2); EC 2.7.7.41
5. CDP-DG(a-13:0/a-21:0) + Glycerol 3-phosphate => Cytidine monophosphate + PGP(a-13:0/a-21:0); catalyst: CDP-diacylglycerol--glycerol-3-phosphate 3-phosphatidyltransferase, mitochondrial (PGS1); EC 2.7.8.5
6. PGP(a-13:0/a-21:0) + Water => PG(a-13:0/a-21:0) + Phosphate; catalyst: Phosphatidylglycerophosphatase and protein-tyrosine phosphatase 1 (PTPMT1)
7. PG(a-13:0/a-21:0) + CDP-DG(i-14:0/i-21:0) => Cytidine monophosphate + CL(a-13:0/a-21:0/i-14:0/i-21:0); catalyst: Cardiolipin synthase (CRLS1)

Linked pathways
Glycolysis via Dihydroxyacetone phosphate

Proteins
Phosphatidate cytidylyltransferase 2 (CDS2, O95674); Cardiolipin synthase (CRLS1, Q9UJA2); CDP-diacylglycerol--glycerol-3-phosphate 3-phosphatidyltransferase, mitochondrial (PGS1, Q32NB8); Glycerol-3-phosphate acyltransferase 1, mitochondrial (GPAM, Q9HCL2); Glycerol-3-phosphate dehydrogenase [NAD(+)], cytoplasmic (GPD1, P21695); Phosphatidylglycerophosphatase and protein-tyrosine phosphatase 1 (PTPMT1, Q8WUK0); 1-acyl-sn-glycerol-3-phosphate acyltransferase epsilon (AGPAT5, Q9NUQ2)

Metabolites
Anteisoheneicosanoyl-CoA; Anteisotridecanoyl-CoA; CDP-DG(a-13:0/a-21:0); CDP-DG(i-14:0/i-21:0); CL(a-13:0/a-21:0/i-14:0/i-21:0); Coenzyme A; Cytidine monophosphate; Cytidine triphosphate; Dihydroxyacetone phosphate; Glycerol 3-phosphate; Hydrogen Ion; LPA(a-13:0/0:0); NAD; NADH; PA(a-13:0/a-21:0); PG(a-13:0/a-21:0); PGP(a-13:0/a-21:0); Phosphate; Pyrophosphate; Water

References
PMID 16678169, PMID 21173190, PMID 22409430, PMID 18238778, PMID 16460752, PMID 24549054, PMID 7772607, PMID 14702039, PMID 17974005